Methane metabolism in Anaerococcus octavius
Subsystem of 54007.0 (lanl/friendlyNets), a genome-scale metabolic model of Anaerococcus octavius. It holds 3 reactions and 3 genes.
The model file names no subsystems; reactions are grouped by the subsystem or pathway that their identifiers have in BiGG, VMH, KEGG or MetaCyc, so a group may be only a fragment of its pathway.

- D-fructose-6-phosphate + ATP => D-fructose-1,6-bisphosphate + ADP + H+ in the cytosol. ATP:D-fructose-6-phosphate 1-phosphotransferase (EC 2.7.1.11), encoded by WP_101540650.1.
- H2O + D-fructose-1,6-bisphosphate => Phosphate + D-fructose-6-phosphate in the cytosol. D-Fructose-1,6-bisphosphate 1-phosphohydrolase (EC 3.1.3.11), encoded by WP_101540212.1.
- D-fructose-1,6-bisphosphate <=> Glycerone-phosphate + Glyceraldehyde3-phosphate in the cytosol. D-fructose-1,6-bisphosphate D-glyceraldehyde-3-phosphate-lyase (glycerone-phosphate-forming) (EC 4.1.2.13), encoded by WP_101540167.1.